One subsystem of AGORA2 Acinetobacter baumannii OIFC110, a genome-scale metabolic model of Acinetobacter baumannii OIFC110, version 2.01: 36 reactions and 45 genes.

- (S)-3-Hydroxyisobutyryl-CoA + H2O => 3-hydroxy-2-methylpropanoate + CoA + H+ in the cytosol. 3-hydroxyisobutyryl-CoA hydrolase (EC 3.1.2.4), encoded by ACIN5110_RS15565 or ACIN5110_RS08475.
- 3-hydroxy-2-methylpropanoate + NAD+ => 2-methyl-3-oxopropanoate + H+ + NADH in the cytosol. 3 hydroxyisobutyrate dehydrogenase (EC 1.1.1.31), encoded by ACIN5110_RS15545 or (ACIN5110_RS22605 or ACIN5110_RS10650 or ACIN5110_RS21905 or ACIN5110_RS16295 or ACIN5110_RS20265).
- 2-methyl-3-oxopropanoate + CoA + NAD+ => CO2 + NADH + Propanoyl-CoA in the cytosol. methylmalonate-semialdehyde dehydrogenase (EC 1.2.1.27), encoded by ACIN5110_RS19850 or ACIN5110_RS15540.
- 2 isobutyryl-CoA(4-) + O2 => 2 2-Methylprop-2-enoyl-CoA + 2 H2O in the cytosol. acyl-CoA dehydrogenase (Isobutiryl-CoA) (EC 1.3.8.1), encoded by ACIN5110_RS21960 or ACIN5110_RS20270 or ACIN5110_RS21890 or ACIN5110_RS15555 or ACIN5110_RS06900.
- FAD + isobutyryl-CoA(4-) <=> 2-Methylprop-2-enoyl-CoA + FADH2 in the cytosol. 2-Methylpropanoyl-coa[c]:(acceptor) 2,3-oxidoreductase (EC 1.3.8.1, 1.3.8.7, 1.3.99.12), encoded by ACIN5110_RS08225.
- (R)-2,3-Dihydroxy-3-methylbutanoate => 3-methyl-2-oxobutanoate + H2O in the cytosol. dihydroxy-acid dehydratase (2,3-dihydroxy-3-methylbutanoate) (EC 4.2.1.9), encoded by 903910.3.2032.peg.
- 3-Carboxy-3-hydroxy-4-methylpentanoate + CoA + H+ <=> 3-methyl-2-oxobutanoate + Acetyl-CoA + H2O in the cytosol. 3-methyl-2-oxobutanoate synthase (EC 2.3.3.13, 4.1.3.12), encoded by 903910.3.1091.peg.
- 2-Oxoglutarate + L-valine <=> 3-methyl-2-oxobutanoate + L-glutamate in the cytosol. Valine Transaminase (EC 2.6.1.42, 2.6.1.6), encoded by 903910.3.2340_18.peg.
- 2-Oxoglutarate + L-isoleucine <=> 3-methyl-2-oxopentanoate + L-glutamate in the cytosol. Isoleucine Transaminase (EC 2.6.1.42), encoded by 903910.3.2340_18.peg.
- 3-methyl-2-oxopentanoate + CoA + NAD+ => 2-methylbutanoyl-CoA(4-) + CO2 + NADH in the cytosol. 2-oxoisovalerate dehydrogenase (acylating; 3-methyl-2-oxopentanoate) (EC 1.2.1.25), no gene assigned.
- 2-methylbutanoyl-CoA(4-) + FAD <=> 2-methylcrotonoyl-CoA(4-) + FADH2 in the cytosol. (S)-2-methylbutanoyl-coa[c]:acceptor 2,3-oxidoreductase (EC 1.3.8.1, 1.3.8.7, 1.3.99.12), encoded by ACIN5110_RS08225.
- 2 2-methylbutanoyl-CoA(4-) + O2 => 2 2-methylcrotonoyl-CoA(4-) + 2 H2O in the cytosol. (S)-2-methylbutanoyl-CoA:oxygen 2,3-oxidoreductase (EC 1.3.8.1), encoded by (ACIN5110_RS05095 or ACIN5110_RS19345 or ACIN5110_RS19615 or ACIN5110_RS17885 or ACIN5110_RS21560 or ACIN5110_RS15595) or (ACIN5110_RS21890 or ACIN5110_RS20270 or ACIN5110_RS21960 or ACIN5110_RS15555 or ACIN5110_RS06900).
- 2-Oxoglutarate + L-leucine <=> 4-methyl-2-oxopentanoate + L-glutamate in the cytosol. Leucine Transaminase (EC 2.6.1.42, 2.6.1.6, 2.6.1.67), encoded by 903910.3.2340_18.peg.
- 4-methyl-2-oxopentanoate + CoA + NAD+ <=> CO2 + Isovaleryl-CoA + NADH in the cytosol. 2-oxoisovalerate dehydrogenase (acylating; 4-methyl-2-oxopentaoate) (EC 1.2.1.25), no gene assigned.
- FAD + Isovaleryl-CoA <=> 3-methylbut-2-enoyl-CoA(4-) + FADH2 in the cytosol. 3-Methylbutanoyl-CoA:(acceptor) 2,3-oxidoreductase (EC 1.3.8.4), encoded by ACIN5110_RS21815.
- 3-methylbut-2-enoyl-CoA(4-) + ATP + Bicarbonate <=> trans-3-methylglutaconyl-CoA(5-) + ADP + H+ + phosphate in the cytosol. Methylcrotonyl-CoA carboxylase (EC 6.4.1.4), encoded by ACIN5110_RS21830 or (ACIN5110_RS21820 and unknown gene).
- Hydroxymethylglutaryl-CoA <=> trans-3-methylglutaconyl-CoA(5-) + H2O in the cytosol. (S)-3-Hydroxy-3-methylglutaryl-CoA hydro-lyase (EC 4.2.1.18), encoded by ACIN5110_RS21825.
- D-erythro-3-Methylmalate + NAD+ => 2-Oxobutanoate + CO2 + NADH in the cytosol. (2R,3S)-3-methylmalate:NAD+ oxidoreductase, encoded by 903910.3.1146.peg.
- 2-Oxobutanoate + Hydroxy ethyl Thiamin diphosphate <=> (S)-2-Aceto-2-hydroxybutanoate + Thiamine diphosphate in the cytosol. (S)-2-Aceto-2-hydroxybutanoate pyruvate-lyase (carboxylating) (EC 2.2.1.6), encoded by 903910.3.1022_7.peg or 903910.3.1023_6.peg.
- (S)-2-Aceto-2-hydroxybutanoate <=> (R)-3-Hydroxy-3-methyl-2-oxopentanoate in the cytosol. (S)-2-Aceto-2-hydroxybutanoate isomerase (EC 1.1.1.86, 5.4.99.3), encoded by ACIN5110_RS09490.
- (R)-2,3-Dihydroxy-3-methylpentanoate + NADP+ <=> (R)-3-Hydroxy-3-methyl-2-oxopentanoate + H+ + NADPH in the cytosol. (R)-2,3-Dihydroxy-3-methylpentanoate:NADP+ oxidoreductase (EC 1.1.1.86), encoded by ACIN5110_RS09490.
- (S)-2-Aceto-2-hydroxybutanoate + H+ + NADPH <=> (R)-2,3-Dihydroxy-3-methylpentanoate + NADP+ in the cytosol. ketol-acid reductoisomerase (2-Acetolactate) (EC 1.1.1.86), encoded by 903910.3.1021.peg.
- (R)-2,3-Dihydroxy-3-methylpentanoate => 3-methyl-2-oxopentanoate + H2O in the cytosol. Dihydroxy-acid dehydratase (2,3-dihydroxy-3-methylpentanoate) (EC 4.2.1.9), encoded by 903910.3.2032.peg.
- H+ + Pyruvate + Thiamine diphosphate => CO2 + Hydroxy ethyl Thiamin diphosphate in the cytosol. pyruvatethiamin diphosphate acetaldehydetransferase (EC 2.2.1.6), encoded by ACIN5110_RS18805 or (ACIN5110_RS09495 and ACIN5110_RS09500) or ACIN5110_RS13895.
- (S)-2-Acetolactate + Thiamine diphosphate <=> Hydroxy ethyl Thiamin diphosphate + Pyruvate in the cytosol. 2-Acetolactate pyruvate-lyase (carboxylating) (EC 2.2.1.6), encoded by 903910.3.1022_7.peg or 903910.3.1023_6.peg.
- S-Acetyldihydrolipoamide + Thiamine diphosphate => Hydroxy ethyl Thiamin diphosphate + lipoamide in the cytosol. Lipoamide synthase (EC 1.2.4.1), encoded by ACIN5110_RS13895.
- 3-Carboxy-2-hydroxy-4-methylpentanoate + NAD+ <=> 3-Carboxy-4-methyl-2-oxopentanoate + H+ + NADH in the cytosol. 3-isopropylmalate dehydrogenase (EC 1.1.1.85), encoded by 903910.3.1146.peg.
- 3-Carboxy-4-methyl-2-oxopentanoate + H+ => 4-methyl-2-oxopentanoate + CO2 in the cytosol. 2-Oxo-4-methyl-3-carboxypentanoate decarboxylation (EC 1.1.1.85), no gene assigned.
- 3-Carboxy-2-hydroxy-4-methylpentanoate <=> 2-Isopropylmaleate + H2O in the cytosol. 3-isopropylmalate dehydratase (EC 4.2.1.33), encoded by 903910.3.1148_16.peg or 903910.3.1149_15.peg.
- 2-Isopropylmaleate + H2O <=> 3-Carboxy-3-hydroxy-4-methylpentanoate in the cytosol. 2-isopropylmalate hydratase (EC 4.2.1.33), encoded by 903910.3.1148_16.peg or 903910.3.1149_15.peg.
- (R)-2,3-Dihydroxy-3-methylbutanoate + NADP+ <=> (S)-2-Acetolactate + H+ + NADPH in the cytosol. ketol-acid reductoisomerase (2,3-dihydroxy-3-methylbutanoate) (EC 1.1.1.86), encoded by 903910.3.1021.peg.
- (S)-2-Acetolactate <=> 2-Oxo-3-hydroxyisovalerate in the cytosol. (S)-2-Acetolactate isomerase (EC 5.4.99.3, 1.1.1.86), encoded by 903910.3.1021.peg.
- (R)-2,3-Dihydroxy-3-methylbutanoate + NADP+ <=> 2-Oxo-3-hydroxyisovalerate + H+ + NADPH in the cytosol. ketol-acid reductoisomerase (2,3-dihydroxy-3-methylbutanoate) (EC 1.1.1.86), encoded by 903910.3.1021.peg.
- 2-methylacetoacetyl-CoA(4-) + CoA => Acetyl-CoA + Propanoyl-CoA in the cytosol. 2-Methylacetyl-CoA thiolase (EC 2.3.1.16), encoded by ACIN5110_RS10655 or ACIN5110_RS07735 or ACIN5110_RS16300 or ACIN5110_RS20730 or ACIN5110_RS16345.
- CoA + 3-oxopropanoate + NAD+ => Acetyl-CoA + CO2 + NADH in the cytosol. methylmalonate-semialdehyde dehydrogenase (malonic semialdehyde) (EC 1.2.1.27), encoded by ACIN5110_RS19850 or ACIN5110_RS15540.
- Acetoacetate + Succinyl-CoA => Acetoacetyl-CoA + Succinate in the cytosol. 3-oxoacid CoA-transferase (Succinyl-CoA: acetoacetate) (EC 2.8.3.5), no gene assigned.

Genes: ACIN5110_RS09490, ACIN5110_RS08225, ACIN5110_RS15565, ACIN5110_RS08475, 903910.3.1091.peg, 903910.3.1022_7.peg, 903910.3.1023_6.peg, ACIN5110_RS18805, ACIN5110_RS09495, ACIN5110_RS09500, ACIN5110_RS13895, ACIN5110_RS05095, ACIN5110_RS19345, ACIN5110_RS19615, ACIN5110_RS17885, ACIN5110_RS21560, ACIN5110_RS15595, ACIN5110_RS21890, ACIN5110_RS20270, ACIN5110_RS21960, ACIN5110_RS15555, ACIN5110_RS06900, ACIN5110_RS21815, 903910.3.1021.peg, 903910.3.2032.peg, ACIN5110_RS15545, ACIN5110_RS22605, ACIN5110_RS10650, ACIN5110_RS21905, ACIN5110_RS16295, ACIN5110_RS20265, 903910.3.2340_18.peg, 903910.3.1146.peg, 903910.3.1148_16.peg, 903910.3.1149_15.peg, ACIN5110_RS10655, ACIN5110_RS07735, ACIN5110_RS16300, ACIN5110_RS20730, ACIN5110_RS16345, ACIN5110_RS21830, ACIN5110_RS21820, ACIN5110_RS21825, ACIN5110_RS19850, ACIN5110_RS15540

Subsystem: Valine, leucine, and isoleucine metabolism